Inositol phosphate metabolism in Granulicatella elegans ATCC 700633
Subsystem of 626369.3 (emmamglass/ProbioticsAndWomensHealth), a genome-scale metabolic model of Granulicatella elegans ATCC 700633. It holds 5 reactions and 4 genes.
The model file names no subsystems; reactions are grouped by the subsystem or pathway that their identifiers have in BiGG, VMH, KEGG or MetaCyc, so a group may be only a fragment of its pathway.
Identifiers like tsn:W908_00985 are KEGG genes, often of other species, which seem to stand in for this genome's matching genes.

1. D-Chiro-Inositol:Nad+ Oxidoreductase (rxn16798_c), EC 1.1.1.18, 1.1.1.369
   (+)-chiro-inositol + NAD ⇌ (2R,3R,4S,5S,6R)-2,3,4,5,6-pentahydroxycyclohexanone + NADH + H+  (cytosol)
   Genes: tsn:W908_00985

2. 1D-myo-Inositol 1-phosphate phosphohydrolase (rxn30897_c), EC 3.1.3.25
   Inositol 1-phosphate + H2O → Phosphate + L-Inositol  (cytosol)
   Genes: cdj:BFC22_08435

3. 1D-myo-Inositol 4-phosphate phosphohydrolase (rxn28169_c), EC 3.1.3.25
   Inositol 4-phosphate + H2O → Phosphate + L-Inositol  (cytosol)
   Genes: cdj:BFC22_08435

4. 2-Deoxy-5-Keto-D-Gluconic Acid 6-Phosphate Dihydroxyacetone Phosphate-Lyase (rxn01176_c), EC 4.1.2.29
   DKHP ⇌ 3-Oxopropanoate + Glycerone-phosphate  (cytosol)
   Genes: adc:FOC79_04325

5. scyllo-inositol:NADP+ oxidoreductase (rxn16801_c), EC 1.1.1.-, 1.1.1.371
   scyllo-Inositol + NADP ⇌ NADPH + H+ + 2-Inosose  (cytosol)
   Genes: liv:LIV_1702

Genes: tsn:W908_00985, cdj:BFC22_08435, adc:FOC79_04325, liv:LIV_1702